Alternate Carbon Metabolism in an organism or community that the file does not name
Subsystem of bin10.mdl (vicru93/Community-scale-metabolic-modelling-in-AD), a genome-scale metabolic model of an organism or community that the file does not name. It holds 4 reactions and 6 genes.
The model file names no subsystems; reactions are grouped by the subsystem or pathway that their identifiers have in BiGG, VMH, KEGG or MetaCyc, so a group may be only a fragment of its pathway.

reaction | equation | compartment | EC | gene rule | PMID
rxn00743_c0: Glycerone phosphate phosphohydrolase (alkaline optimum) | H2O + Glycerone-phosphate => Phosphate + Glycerone | cytosol | 3.1.3.1, 3.1.3.2 | bin10.fa_assembly.RAST.CDS.326_mRNA and bin10.fa_assembly.RAST.CDS.326 | -
rxn08942_c0: Maltodextrin phosphorylase (maltohexaose) | Phosphate + Maltohexaose <=> Glucose-1-phosphate + Maltopentaose | cytosol | - | bin10.fa_assembly.RAST.CDS.1460_mRNA and bin10.fa_assembly.RAST.CDS.1460 | -
rxn08941_c0: Maltodextrin phosphorylase (maltopentaose) | Phosphate + Maltopentaose <=> Glucose-1-phosphate + Maltotetraose | cytosol | - | bin10.fa_assembly.RAST.CDS.1460_mRNA and bin10.fa_assembly.RAST.CDS.1460 | -
rxn08129_c0: Amylomaltase (maltohexaose) | Maltose + Maltohexaose <=> D-Glucose + Maltoheptaose | cytosol | 2.4.1.25 | bin10.fa_assembly.RAST.CDS.1461_mRNA and bin10.fa_assembly.RAST.CDS.1461 | -